Organism: Homo sapiens
Category: Metabolite Pathway / Metabolic

## Steps
1. NADH + Dihydroxyacetone phosphate + Hydrogen Ion => NAD + Glycerol 3-phosphate; catalysed by Glycerol-3-phosphate dehydrogenase [NAD(+)], cytoplasmic (GPD1)
2. gamma-Linolenoyl-CoA + Glycerol 3-phosphate => Coenzyme A + LPA(18:3(6Z,9Z,12Z)/0:0); catalysed by Glycerol-3-phosphate acyltransferase 1, mitochondrial (GPAM)
3. Stearoyl-CoA + LPA(18:3(6Z,9Z,12Z)/0:0) => Coenzyme A + PA(18:3(6Z,9Z,12Z)/18:0); catalysed by 1-acyl-sn-glycerol-3-phosphate acyltransferase alpha (AGPAT1)
4. PA(18:3(6Z,9Z,12Z)/18:0) + Water => DG(18:3(6Z,9Z,12Z)/18:0/0:0) + Phosphate; catalysed by Phosphatidate phosphatase LPIN1 (LPIN1)
5. Docosahexaenoyl-CoA + DG(18:3(6Z,9Z,12Z)/18:0/0:0) => Coenzyme A + TG(18:3(6Z,9Z,12Z)/18:0/22:6(4Z,7Z,10Z,13Z,16Z,19Z)); catalysed by Diacylglycerol O-acyltransferase 1 (DGAT1)

## Linked pathways
Glycolysis via Dihydroxyacetone phosphate

## Proteins
Glycerol-3-phosphate acyltransferase 1, mitochondrial (GPAM, Q9HCL2); Glycerol-3-phosphate dehydrogenase [NAD(+)], cytoplasmic (GPD1, P21695); 1-acyl-sn-glycerol-3-phosphate acyltransferase alpha (AGPAT1, Q99943); Diacylglycerol O-acyltransferase 1 (DGAT1, O75907); Phosphatidate phosphatase LPIN1 (LPIN1, Q14693)

## Metabolites
Coenzyme A; DG(18:3(6Z,9Z,12Z)/18:0/0:0); Dihydroxyacetone phosphate; Docosahexaenoyl-CoA; Glycerol 3-phosphate; Hydrogen Ion; LPA(18:3(6Z,9Z,12Z)/0:0); NAD; NADH; PA(18:3(6Z,9Z,12Z)/18:0); Phosphate; Stearoyl-CoA; TG(18:3(6Z,9Z,12Z)/18:0/22:6(4Z,7Z,10Z,13Z,16Z,19Z)); Water; gamma-Linolenoyl-CoA

## Summary
A triglyceride (TG, triacylglycerol, TAG, or triacylglyceride) is an ester derived from glycerol and three fatty acids. Triglycerides are the main constituents of body fat in humans and other animals, as well as vegetable fat. They are also present in the blood to enable the bidirectional transference of adipose fat and blood glucose from the liver, and are a major component of human skin oils. (Wikipedia) De novo biosynthesis of triglycerides is also known as the phosphatidic acid pathway, and it is mainly associated with the liver and adipose tissue. All membrane-localized enzymes are coloured dark green in the image. First, dihydroxyacetone phosphate (or glycerone phosphate) from glycolysis is used by the cytosolic enzyme glycerol-3-phosphate dehydrogenase [NAD(+)] to synthesize sn-glycerol 3-phosphate. Second, the mitochondrial outer membrane enzyme glycerol-3-phosphate acyltransferase esterifies an acyl-group to the sn-1 position of sn-glycerol 3-phosphate to form 1-acyl-sn-glycerol 3-phosphate (lysophosphatidic acid or LPA). The next three steps are localized to the endoplasmic reticulum membrane. The enzyme 1-acyl-sn-glycerol-3-phosphate acyltransferase converts LPA into phosphatidic acid (1,2-diacyl-sn-glycerol 3-phosphate) by esterifying an acyl-group to the sn-2 position of the glycerol backbone. Next, magnesium-dependent phosphatidate phosphatase catalyzes the conversion of phosphatidic acid into diacylglycerol. Last, the enzyme diacylglycerol O-acyltransferase synthesizes triacylglycerol from diacylglycerol and a fatty acyl-CoA.

## References
PMID 18238778, PMID 21873652, PMID 16214399, PMID 8944226, PMID 24549054, PMID 7772607, PMID 14702039, PMID 17974005

Pathway: De Novo Triacylglycerol Biosynthesis TG(18:3(6Z,9Z,12Z)/18:0/22:6(4Z,7Z,10Z,13Z,16Z,19Z)) (SMP0024467, PW025342)